One subsystem of 218496.4 (emmamglass/reconstructor), a genome-scale metabolic model of Tropheryma whipplei TW08/27: 7 reactions and 7 genes.
The model file names no subsystems; reactions are grouped by the subsystem or pathway that their identifiers have in BiGG, VMH, KEGG or MetaCyc, so a group may be only a fragment of its pathway.
The model names genes by KEGG entries, such as hea:HL652_14430. These are probably homologs, not this organism's own genes.

1. 2-oxoglutarate-glutamate aminotransferase, EC 2.6.1.1
   2-Oxoglutarate + L-Aspartate <=> L-Glutamate + Oxaloacetate  (cytosol)
   Genes: hea:HL652_14430

2. Glucosamine--Fructose-6-Phosphate Aminotransferase (Isomerizing), EC 2.6.1.16
   D-fructose-6-phosphate + L-Glutamine <=> D-Glucosamine phosphate + L-Glutamate  (cytosol)
   Genes: tws:TW158

3. Glutamate-Ammonia Ligase, EC 6.3.1.2
   ATP + NH3 + L-Glutamate => ADP + Phosphate + L-Glutamine + H+  (cytosol)
   Genes: tws:TW509

4. GLUN, EC 3.5.1.2, 3.5.1.38, 6.3.5.4
   H2O + L-Glutamine => NH3 + L-Glutamate  (cytosol)
   Genes: twh:TWT_366 or haxi:HAALTHF_04080n or tws:TW404

5. Gaba Transaminase, EC 2.6.1.19
   GABA + 2-Oxoglutarate <=> 4-Oxobutanoate + L-Glutamate  (cytosol)
   Genes: tws:TW652

6. (S)-1-Pyrroline-5-Carboxylate:Nad+ Oxidoreductase, EC 1.5.1.12
   1-Pyrroline-5-carboxylate + 2 H2O + NAD <=> NADH + L-Glutamate + H+  (cytosol)

7. L-Aspartate:ammonia ligase (AMP-forming), EC 6.3.1.1, 6.3.5.4
   ATP + NH3 + L-Aspartate => L-Asparagine + PPi + AMP + 2 H+  (cytosol)

Subsystem: Alanine, aspartate and glutamate metabolism